De Novo Triacylglycerol Biosynthesis TG(14:1(9Z)/15:0/22:5(4Z,7Z,10Z,13Z,16Z)) (SMP0088400, PW089419)

Organism: Rattus norvegicus
Category: Metabolic

Summary
A triglyceride (TG, triacylglycerol, TAG, or triacylglyceride) is an ester derived from glycerol and three fatty acids. Triglycerides are the main constituents of body fat in humans and other animals, as well as vegetable fat. They are also present in the blood to enable the bidirectional transference of adipose fat and blood glucose from the liver, and are a major component of human skin oils (Wikipedia). De novo biosynthesis of triglycerides is also known as the phosphatidic acid pathway, and it is mainly associated with the liver and adipose tissue. All membrane-localized enzymes are coloured dark green in the image. First, dihydroxyacetone phosphate (or glycerone phosphate) from glycolysis is used by the cytosolic enzyme glycerol-3-phosphate dehydrogenase [NAD(+)] to synthesize sn-glycerol 3-phosphate. Second, the mitochondrial outer membrane enzyme glycerol-3-phosphate acyltransferase esterifies an acyl-group to the sn-1 position of sn-glycerol 3-phosphate to form 1-acyl-sn-glycerol 3-phosphate (lysophosphatidic acid or LPA). The next three steps are localized to the endoplasmic reticulum membrane. The enzyme 1-acyl-sn-glycerol-3-phosphate acyltransferase converts LPA into phosphatidic acid (1,2-diacyl-sn-glycerol 3-phosphate) by esterifying an acyl-group to the sn-2 position of the glycerol backbone. Next, magnesium-dependent phosphatidate phosphatase catalyzes the conversion of phosphatidic acid into diacylglycerol. Last, the enzyme diacylglycerol O-acyltransferase synthesizes triacylglycerol from diacylglycerol and a fatty acyl-CoA.

Proteins
Glycerol-3-phosphate dehydrogenase [NAD(+)] (Gpd1l, D3ZAP9); Glycerol-3-phosphate acyltransferase 2, mitochondrial (Gpat2, D3ZI76); 1-acylglycerol-3-phosphate O-acyltransferase 1; Lipin 2; Diacylglycerol O-acyltransferase 1 (Dgat1, Q9ERM3)

Metabolites
Coenzyme A; DG(14:1(9Z)/15:0/0:0); Dihydroxyacetone phosphate; Glycerol 3-phosphate; Hydrogen Ion; LPA(14:1(9Z)/0:0); Myristoleoyl-CoA; NAD; NADH; Osbondoyl-CoA; PA(14:1(9Z)/15:0); Pentadecanoyl-CoA; Phosphate; TG(14:1(9Z)/15:0/22:5(4Z,7Z,10Z,13Z,16Z)); Water

Steps
1. NADH + Dihydroxyacetone phosphate + Hydrogen Ion => NAD + Glycerol 3-phosphate; catalysed by Glycerol-3-phosphate dehydrogenase [NAD(+)], cytoplasmic (Gpd1l)
2. Myristoleoyl-CoA + Glycerol 3-phosphate => Coenzyme A + LPA(14:1(9Z)/0:0); catalysed by Glycerol-3-phosphate acyltransferase 2, mitochondrial (Gpat2)
3. Transport: LPA(14:1(9Z)/0:0) [Mitochondrial Outer Membrane] => LPA(14:1(9Z)/0:0) [Endoplasmic Reticulum Membrane]
4. Pentadecanoyl-CoA + LPA(14:1(9Z)/0:0) => Coenzyme A + PA(14:1(9Z)/15:0); catalysed by 1-acylglycerol-3-phosphate O-acyltransferase 1
5. Water + PA(14:1(9Z)/15:0) => DG(14:1(9Z)/15:0/0:0) + Phosphate; catalysed by Lipin 2
6. Osbondoyl-CoA + DG(14:1(9Z)/15:0/0:0) => Coenzyme A + TG(14:1(9Z)/15:0/22:5(4Z,7Z,10Z,13Z,16Z)); catalysed by Diacylglycerol O-acyltransferase (Dgat1)

Linked pathways
Glycolysis via Dihydroxyacetone phosphate